One subsystem of Path2Models BMID000000141341, a genome-scale metabolic model of Bordetella parapertussis (strain 12822 / ATCC BAA-587 / NCTC 13253): 2 reactions and 1 gene.
The model assigns no subsystems; reactions are grouped by the KEGG pathway of their KEGG reaction, so a group may be only a fragment of its pathway. Arrows are two-way because the pipeline did not curate directions.

- H(+) + phosphoethanolamine + 1-O-(alk-1-enyl)-2-O-acylglycerol <=> 1-(alk-1-enyl)-2-acyl-sn-glycero-3-phosphoethanolamine + H2O in the intracellular. Plasmenylethanolamine ethanolamine phosphohydrolase (EC 3.1.4.3), encoded by BPP1702. KEGG R07381.
- H(+) + 1-(alk-1-enyl)-2-acyl-sn-glycero-3-phosphoethanolamine + CMP <=> 1-O-(alk-1-enyl)-2-O-acylglycerol + CDP-ethanolamine(1-) in the intracellular. R07384 (EC 2.7.8.1), encoded by BPP1702. KEGG R07384.

Subsystem: Ether lipid metabolism